Exchange and demand reactions in Lactobacillus acetotolerans
Subsystem of Lactobacillus acetotolerans strain UBA4984 (Tjmoutinho/Lactobacillus), a genome-scale metabolic model of Lactobacillus acetotolerans. It holds 97 reactions.

Boundary reactions, extracellular, both ways: L-methionine R-oxide; Pb; Glycine; H+; L-alanylglycine; ala-L-Thr-L; ala-L-glu-L; Salicin; Cd2+; GLUM; D-Fructose; Glycerol-3-phosphate; H2O; Cu2+; D-Mannitol; Cys-Gly; Maltose; Glycerol; Gly-Met; Phosphate; L-Methionine; Choline sulfate; Zn2+; Choline; ala-L-asp-L; Sucrose; Dulcose; Gly-Phe; D-Serine; L-Glutamate; GABA; L-Serine; Xylose; D-Methionine; N-Acetyl-D-glucosamine; Gly-Cys; Ursin; XAN; Gly-Gln; Riboflavin; Sorbitol; D-Alanine; Mg; L-Malate; Na+; D-Mannose; Gly-Tyr; fe3; Mn2+; Co2+; L-Methionine S-oxide; 2-Oxoglutarate; Hg2+; Ala-Leu; gly-asp-L; D-Glucose; TRHL; HYXN; gly-pro-L; Gly-Leu; O2; gly-glu-L; Ala-Gln; Uracil; L-Glutamine; met-L-ala-L; gly-asn-L; K+; Ala-His; CELB; CO2; L-Tryptophan; Deoxyadenosine; NADP; L-Valine; Thiamin; Dephospho-CoA; Cl-; Cobinamide; Menaquinone 7; Folate; ocdca; CoA; Lanosterol; L-Isoleucine; dGTP; Heme; meso-2,6-Diaminopimelate; Ca2+; Adenosine; L-Arginine; L-Lysine; GTP; Thymidine; Spermidine; Putrescine.

Boundary reactions, cytosol, both ways: Biomass.